AGORA2 Bifidobacterium bifidum ATCC 29521: Glutamate metabolism
Organism: Bifidobacterium bifidum ATCC 29521
5 reactions and 6 genes.

1. glutamate racemase (GLUR), EC 5.1.1.3
   D-Glutamate <-> L-glutamate  (cytosol)
   Genes: murI [BBBF_RS02320]

2. Glutamine Synthetase (GLNS), EC 6.3.1.2
   ATP + L-glutamate + Ammonium -> ADP + L-glutamine + H+ + phosphate  (cytosol)
   Genes: glnA [BBBF_RS02645] or glnA [BBBF_RS03420]

3. glutaminase (GLUN), EC 1.4.1.13, 1.4.7.1, 3.5.1.2, 3.5.1.38, 4.3.3.6, 6.3.4.2, 6.3.5.2, 6.3.5.4, 6.3.5.5
   L-glutamine + H2O -> L-glutamate + Ammonium  (cytosol)
   Genes: BBBF_RS06125

4. glutamate dehydrogenase (NADP) (GLUDy), EC 1.4.1.4
   L-glutamate + H2O + NADP+ <-> 2-Oxoglutarate + H+ + NADPH + Ammonium  (cytosol)
   Genes: gdhA [BBBF_RS00075]

5. L-Glutamate:NADP+ oxidoreductase (transaminating) (GLUOX), EC 1.4.1.13
   2 L-glutamate + NADP+ <-> 2-Oxoglutarate + L-glutamine + H+ + NADPH  (cytosol)
   Genes: BBBF_RS04235 and gltB [BBBF_RS04230]

Genes: glnA, gdhA, BBBF_RS06125, BBBF_RS04235, gltB, murI